A KEGG organism pathway
Organism: Methanobacterium sp. ERen5 (Prokaryotes > Archaea > Methanobacteriota > Methanobacterium)
The steps and any description are KEGG's general ones. This genome's genes are matched to them by orthology.

Reactions
2-Hydroxymuconate <=> gamma-Oxalocrotonate (R03966, EC 5.3.2.6). Catalysed by 4-oxalocrotonate tautomerase: NKF70_01285, NKF70_12120.
2-Hydroxy-5-methyl-cis,cis-muconate <=> 2-Oxo-5-methyl-cis-muconate (R05389, EC 5.3.2.6). Catalysed by 4-oxalocrotonate tautomerase: NKF70_01285, NKF70_12120.
trans-Cinnamate => cis-3-(3-Carboxyethenyl)-3,5-cyclohexadiene-1,2-diol. trans-Cinnamate + Oxygen + NADH + H+ <=> cis-3-(3-Carboxyethenyl)-3,5-cyclohexadiene-1,2-diol + NAD+ (R06783, EC 1.14.12.19). Catalysed by 3-phenylpropionate/trans-cinnamate dioxygenase ferredoxin component: NKF70_13450.
2-Oxo-2,3-dihydrofuran-5-acetate => 3-Oxoadipate. 2-Oxo-2,3-dihydrofuran-5-acetate + H2O <=> 3-Oxoadipate (R02991, EC 3.1.1.24). Catalysed by 3-oxoadipate enol-lactonase: NKF70_10105.
2-Carboxy-2,5-dihydro-5-oxofuran-2-acetate => 2-Oxo-2,3-dihydrofuran-5-acetate. 2-Carboxy-2,5-dihydro-5-oxofuran-2-acetate <=> 2-Oxo-2,3-dihydrofuran-5-acetate + CO2 (R03470, EC 4.1.1.44). Catalysed by 4-carboxymuconolactone decarboxylase: NKF70_07270, NKF70_09345.
Phenol => 4-Hydroxybenzoate. 4-Hydroxybenzoate <=> Phenol + CO2 (R01238, EC 4.1.1.61). Catalysed by flavin prenyltransferase: NKF70_01505.
Phenylpropanoate => cis-3-(Carboxy-ethyl)-3,5-cyclo-hexadiene-1,2-diol. Phenylpropanoate + Oxygen + NADH + H+ <=> cis-3-(Carboxy-ethyl)-3,5-cyclo-hexadiene-1,2-diol + NAD+ (R06782, EC 1.14.12.19). Catalysed by 3-phenylpropionate/trans-cinnamate dioxygenase ferredoxin component: NKF70_13450.

Name of this pathway: Degradation of aromatic compounds - Methanobacterium sp. ERen5
KEGG pathway meer01220
Class: Pathway map

Microorganisms are known to be capable of degrading diverse chemical substances including man-made chemicals in the environment that are mostly aromatic compounds. This diagram illustrates combination patterns of reaction modules for biodegradation of aromatic compounds, consisting of three main types of ring dihydroxylation modules, followed by meta- or ortho-cleavage modules, together with an optional preprocessing module for converting methyl group to carboxyl group on the aromatic ring.
